AGORA2 Lachnoclostridium nov ERR2221158: Glycerophospholipid metabolism (part 1 of 2)
Organism: Lachnoclostridium nov ERR2221158
169 reactions and 24 genes.
Reactions are grouped by the subsystem they have in other AGORA2 strains.

reaction | equation | compartment | EC | gene rule | PMID
anteisoheptadecanoyl-UDP-glucosyltransferase (monoglucosyl) | 1,2-Dianteisoheptadecanoyl-sn-glycerol + UDPglucose <-> H+ + Monoglucosyl-1,2 dianteisoheptadecanoylglycerol + UDP | cytoplasm | - | ERR2221158.contigs.RAST.CDS.2721 | -
anteisoheptadecanoyl-UDP-glucosyltransferase (diglucosyl) | Monoglucosyl-1,2 dianteisoheptadecanoylglycerol + UDPglucose <-> Diglucosyl-1,2 dianteisoheptadecanoylglycerol + H+ + UDP | cytoplasm | - | ERR2221158.contigs.RAST.CDS.2721 | -
14-methyl-hexa-decanoyl-ACP[acyl-carrier-protein] transferase | 14-methyl-hexa-decanoyl-ACP + CoA <-> acyl carrier protein + fa12coa,Anteiso-C17:0 CoA Anteisoheptadecanoyl-CoA | cytoplasm | 2.3.1.180 | ERR2221158.contigs.RAST.CDS.3257 | -
2-methylbutanoyl-CoA[acyl-carrier-protein] transferase | 2-methylbutanoyl-CoA(4-) + acyl carrier protein <-> 2-methylbutanoyl-ACP,2-methylbutyryl-ACP + CoA | cytoplasm | 2.3.1.180 | ERR2221158.contigs.RAST.CDS.3257 | -
12-methyl-tetra-decanoyl-ACP[acyl-carrier-protein] transferase | 12-methyl-tetra-decanoyl-ACP + CoA <-> acyl carrier protein + fa4coa,Anteiso-C15:0 CoA Anteisopentadecanoyl-CoA | cytoplasm | 2.3.1.180 | ERR2221158.contigs.RAST.CDS.3257 | -
2-methylpropionyl-CoA[acyl-carrier-protein] transferase | acyl carrier protein + isobutyryl-CoA(4-) <-> 2-methylpropionyl-ACP,isobutyryl-ACP + CoA | cytoplasm | 2.3.1.180 | ERR2221158.contigs.RAST.CDS.3257 | -
14-methyl-pentadecanoyl-ACP[acyl-carrier-protein] transferase | 14-methyl-pentadecanoyl-ACP + CoA <-> acyl carrier protein + fa6coa,Iso-C16:0 CoA Isohexadecanoyl-CoA | cytoplasm | 2.3.1.180 | ERR2221158.contigs.RAST.CDS.3257 | -
15-methyl-hexa-decanoyl-ACP[acyl-carrier-protein] transferase | 15-methyl-hexa-decanoyl-ACP + CoA <-> acyl carrier protein + fa11coa, Iso-C17:0 CoA Isoheptadecanoyl-CoA | cytoplasm | 2.3.1.180 | ERR2221158.contigs.RAST.CDS.3257 | -
13-methyl-tetra-decanoyl-ACP[acyl-carrier-protein] transferase | 13-methyl-tetra-decanoyl-ACP + CoA <-> acyl carrier protein + fa3coa,Iso-C15:0 CoA Isopentadecanoyl-CoA | cytoplasm | 2.3.1.180 | ERR2221158.contigs.RAST.CDS.3257 | -
12-methyl-tridecanoyl-ACP[acyl-carrier-protein] transferase | 12-methyl-tridecanoyl-ACP + CoA <-> acyl carrier protein + fa1coa,Iso-C14:0 CoA Isotetradecanoyl-CoA | cytoplasm | 2.3.1.180 | ERR2221158.contigs.RAST.CDS.3257 | -
3-methylbutanoyl-CoA[acyl-carrier-protein] transferase | acyl carrier protein + Isovaleryl-CoA <-> 3-methylbutanoyl-ACP,isovaleryl-ACP + CoA | cytoplasm | 2.3.1.180 | ERR2221158.contigs.RAST.CDS.3257 | -
hexadecanoyl-ACP[acyl-carrier-protein] transferase | CoA + Palmitoyl-ACP (n-C16:0ACP) <-> acyl carrier protein + Palmitoyl-CoA (n-C16:0CoA) | cytoplasm | 2.3.1.180 | ERR2221158.contigs.RAST.CDS.3257 | -
stearyl-ACP[acyl-carrier-protein] transferase | CoA + Octadecanoyl-ACP (n-C18:0ACP) <-> acyl carrier protein + Stearoyl-CoA (n-C18:0CoA) | cytoplasm | 2.3.1.180 | ERR2221158.contigs.RAST.CDS.3257 | -
tetradecanoyl-ACP[acyl-carrier-protein] transferase | CoA + Myristoyl-ACP (n-C14:0ACP) <-> acyl carrier protein + Tetradecanoyl-CoA (n-C14:0CoA) | cytoplasm | 2.3.1.180 | ERR2221158.contigs.RAST.CDS.3257 | -
myristoyl-1-acylglycerol-3-phosphate O-acyltransferase | 1-tetradecanoyl-sn-glycerol 3-phosphate + Tetradecanoyl-CoA (n-C14:0CoA) -> CoA + 1,2-ditetradecanoyl-sn-glycerol 3-phosphate | cytoplasm | 2.3.1.51 | ERR2221158.contigs.RAST.CDS.1244 or ERR2221158.contigs.RAST.CDS.670 | -
CDP-diacylglycerol synthetase (n-C14:0) | CTP + H+ + 1,2-ditetradecanoyl-sn-glycerol 3-phosphate -> CDP-1,2-ditetradecanoylglycerol + Diphosphate | cytoplasm | 2.7.7.41 | ERR2221158.contigs.RAST.CDS.5152 | -
Phosphatidylglycerol synthase (n-C14:0) | CDP-1,2-ditetradecanoylglycerol + Glycerol 3-phosphate -> CMP + H+ + Phosphatidylglycerophosphate (ditetradecanoyl, n-C14:0) | cytoplasm | 2.7.8.5 | ERR2221158.contigs.RAST.CDS.3771 or ERR2221158.contigs.RAST.CDS.1160 | -
phosphatidylglycerol phosphate phosphatase (n-C14:0) | H2O + Phosphatidylglycerophosphate (ditetradecanoyl, n-C14:0) -> Phosphatidylglycerol (ditetradecanoyl, n-C14:0) + phosphate | cytoplasm | 3.1.3.27 | ERR2221158.contigs.RAST.CDS.4748 | -
myristoyl-cardiolipin synthase | 2 Phosphatidylglycerol (ditetradecanoyl, n-C14:0) <-> cardiolipin (tetratetradecanoyl, n-C14:0) + Glycerol | cytoplasm | 2.7.8.- | ERR2221158.contigs.RAST.CDS.1070 or ERR2221158.contigs.RAST.CDS.1262 | -
palmitoyl-cardiolipin synthase | 2 Phosphatidylglycerol (dihexadecanoyl, n-C16:0) <-> cardiolipin (tetrahexadecanoyl, n-C16:0) + Glycerol | cytoplasm | 2.7.8.- | ERR2221158.contigs.RAST.CDS.1262 or ERR2221158.contigs.RAST.CDS.1070 | -
stearoyl-cardiolipin synthase | 2 Phosphatidylglycerol (dioctadecanoyl, n-C18:0) <-> cardiolipin (tetraoctadecanoyl, n-C18:0) + Glycerol | cytoplasm | 2.7.8.- | ERR2221158.contigs.RAST.CDS.1262 or ERR2221158.contigs.RAST.CDS.1070 | -
anteisopentadecanoyl-cardiolipin synthase | 2 Phosphatidylglycerol (12-methyl-tetradecanoyl, anteiso-C15) <-> cardiolipin (12-methyl-tetradecanoyl, anteiso-C15) + Glycerol | cytoplasm | 2.7.8.- | ERR2221158.contigs.RAST.CDS.1070 or ERR2221158.contigs.RAST.CDS.1262 | -
anteisoheptadecanoyl-cardiolipin synthase | 2 Phosphatidylglycerol (14-methyl-hexadecanoyl, anteiso-C17) <-> cardiolipin (14-methyl-hexadecanoyl, anteiso-C17) + Glycerol | cytoplasm | 2.7.8.- | ERR2221158.contigs.RAST.CDS.1070 or ERR2221158.contigs.RAST.CDS.1262 | -
isotetradecanoyl-cardiolipin synthase | 2 Phosphatidylglycerol (12-methyltridecanoyl, iso-C14) <-> cardiolipin (12-methyl-tridecanoyl, iso-C14) + Glycerol | cytoplasm | 2.7.8.- | ERR2221158.contigs.RAST.CDS.1262 or ERR2221158.contigs.RAST.CDS.1070 | -
isopentadecanoyl-cardiolipin synthase | 2 Phosphatidylglycerol (13-methyltetradecanoyl, iso-C15) <-> cardiolipin (13-methyl-tetradecanoyl, iso-C15) + Glycerol | cytoplasm | 2.7.8.- | ERR2221158.contigs.RAST.CDS.1262 or ERR2221158.contigs.RAST.CDS.1070 | -
isohexadecanoyl-cardiolipin synthase | 2 Phosphatidylglycerol (14-methylpentadecanoyl, iso-C16) <-> cardiolipin (14-methyl-pentadecanoyl, iso-C16) + Glycerol | cytoplasm | 2.7.8.- | ERR2221158.contigs.RAST.CDS.1262 or ERR2221158.contigs.RAST.CDS.1070 | -
isoheptadecanoyl-cardiolipin synthase | 2 Phosphatidylglycerol (15-methyl-hexadecanoyl, iso-C17) <-> cardiolipin (15-methyl-hexadecanoyl, iso-C17) + Glycerol | cytoplasm | 2.7.8.- | ERR2221158.contigs.RAST.CDS.1070 or ERR2221158.contigs.RAST.CDS.1262 | -
Glycerol dehydrogenase | Glycerol + NAD+ -> glycerone + H+ + NADH | cytoplasm | 1.1.1.6 | ERR2221158.contigs.RAST.CDS.4920 or ERR2221158.contigs.RAST.CDS.1415 | -
Glycerol Kinase | ATP + Glycerol -> ADP + Glycerol 3-phosphate + H+ | cytoplasm | 2.7.1.30 | ERR2221158.contigs.RAST.CDS.3199 | -
glycerol-3-phosphate acyltransferase (C12:0) | Dodecanoyl-ACP (n-C12:0ACP) + Glycerol 3-phosphate -> 1-acyl-sn-glycerol 3-phosphate(2-) + acyl carrier protein | cytoplasm | 2.3.1.15 | ERR2221158.contigs.RAST.CDS.3734 and (ERR2221158.contigs.RAST.CDS.3745 or ERR2221158.contigs.RAST.CDS.2722) | -
1-tetradecanoyl-sn-glycerol 3-phosphate O-acyltransferase (n-C12:0) | 1-acyl-sn-glycerol 3-phosphate(2-) + Dodecanoyl-ACP (n-C12:0ACP) -> acyl carrier protein + 1,2-didodecanoyl-sn-glycerol 3-phosphate | cytoplasm | 2.3.1.51 | ERR2221158.contigs.RAST.CDS.1244 or ERR2221158.contigs.RAST.CDS.670 | -
CDP-diacylglycerol synthetase (n-C12:0) | CTP + H+ + 1,2-didodecanoyl-sn-glycerol 3-phosphate -> CDP-1,2-didodecanoylglycerol + Diphosphate | cytoplasm | 2.7.7.41 | ERR2221158.contigs.RAST.CDS.5152 | -
Phosphatidylglycerol synthase (n-C12:0) | CDP-1,2-didodecanoylglycerol + Glycerol 3-phosphate -> CMP + H+ + Phosphatidylglycerophosphate (didodecanoyl, n-C12:0) | cytoplasm | 2.7.8.5 | ERR2221158.contigs.RAST.CDS.3771 or ERR2221158.contigs.RAST.CDS.1160 | -
phosphatidylglycerol phosphate phosphatase (n-C14:0) | H2O + Phosphatidylglycerophosphate (didodecanoyl, n-C12:0) -> Phosphatidylglycerol (didodecanoyl, n-C12:0) + phosphate | cytoplasm | 3.1.3.27 | ERR2221158.contigs.RAST.CDS.4748 | -
Phosphatidylserine syntase (n-C12:0) | CDP-1,2-didodecanoylglycerol + L-serine -> CMP + H+ + phosphatidylserine (didodecanoyl, n-C12:0) | cytoplasm | 2.7.8.8 | ERR2221158.contigs.RAST.CDS.3518 or ERR2221158.contigs.RAST.CDS.2570 | -
Phosphatidylserine decarboxylase (n-C12:0) | H+ + phosphatidylserine (didodecanoyl, n-C12:0) -> CO2 + phosphatidylethanolamine (didodecanoyl, n-C12:0) | cytoplasm | 4.1.1.65 | ERR2221158.contigs.RAST.CDS.2571 or ERR2221158.contigs.RAST.CDS.3517 | -
Lysophospholipase L1 (2-acylglycerophosphotidate, n-C12:0) | 1-acyl-sn-glycerol 3-phosphate(2-) + H2O -> laurate + Glycerol 3-phosphate + H+ | cytoplasm | 3.1.1.5 | ERR2221158.contigs.RAST.CDS.4195 | -
glycerol-3-phosphate acyltransferase (C14:0) | Glycerol 3-phosphate + Myristoyl-ACP (n-C14:0ACP) -> 1-tetradecanoyl-sn-glycerol 3-phosphate + acyl carrier protein | cytoplasm | 2.3.1.15 | ERR2221158.contigs.RAST.CDS.3734 and (ERR2221158.contigs.RAST.CDS.3745 or ERR2221158.contigs.RAST.CDS.2722) | -
1-tetradecanoyl-sn-glycerol 3-phosphate O-acyltransferase (n-C14:0) | 1-tetradecanoyl-sn-glycerol 3-phosphate + Myristoyl-ACP (n-C14:0ACP) -> acyl carrier protein + 1,2-ditetradecanoyl-sn-glycerol 3-phosphate | cytoplasm | 2.3.1.51 | ERR2221158.contigs.RAST.CDS.670 or ERR2221158.contigs.RAST.CDS.1244 | -
Lysophospholipase L1 (2-acylglycerophosphotidate, n-C14:0) | 1-tetradecanoyl-sn-glycerol 3-phosphate + H2O -> Glycerol 3-phosphate + H+ + tetradecanoate (n-C14:0) | cytoplasm | 3.1.1.5 | ERR2221158.contigs.RAST.CDS.4195 | -
glycerol-3-phosphate acyltransferase (C14:1) | Glycerol 3-phosphate + cis-tetradec-7-enoyl-[acyl-carrier protein] (n-C14:1) -> 1-tetradec-7-enoyl-sn-glycerol 3-phosphate + acyl carrier protein | cytoplasm | 2.3.1.15 | ERR2221158.contigs.RAST.CDS.3734 and (ERR2221158.contigs.RAST.CDS.2722 or ERR2221158.contigs.RAST.CDS.3745) | -
1-tetradec-7-enoyl-sn-glycerol 3-phosphate O-acyltransferase (n-C14:1) | 1-tetradec-7-enoyl-sn-glycerol 3-phosphate + cis-tetradec-7-enoyl-[acyl-carrier protein] (n-C14:1) -> acyl carrier protein + 1,2-ditetradec-7-enoyl-sn-glycerol 3-phosphate | cytoplasm | 2.3.1.51 | ERR2221158.contigs.RAST.CDS.670 or ERR2221158.contigs.RAST.CDS.1244 | -
CDP-diacylglycerol synthetase (n-C14:1) | CTP + H+ + 1,2-ditetradec-7-enoyl-sn-glycerol 3-phosphate -> CDP-1,2-ditetradec-7-enoylglycerol + Diphosphate | cytoplasm | 2.7.7.41 | ERR2221158.contigs.RAST.CDS.5152 | -
Phosphatidylglycerol synthase (n-C14:1) | CDP-1,2-ditetradec-7-enoylglycerol + Glycerol 3-phosphate -> CMP + H+ + Phosphatidylglycerophosphate (ditetradec-7-enoyl, n-C14:1) | cytoplasm | 2.7.8.5 | ERR2221158.contigs.RAST.CDS.3771 or ERR2221158.contigs.RAST.CDS.1160 | -
phosphatidylglycerol phosphate phosphatase (n-C14:1) | H2O + Phosphatidylglycerophosphate (ditetradec-7-enoyl, n-C14:1) -> Phosphatidylglycerol (ditetradec-7-enoyl, n-C14:1) + phosphate | cytoplasm | 3.1.3.27 | ERR2221158.contigs.RAST.CDS.4748 | -
Phosphatidylserine syntase (n-C14:1) | CDP-1,2-ditetradec-7-enoylglycerol + L-serine -> CMP + H+ + phosphatidylserine (ditetradec-7-enoyl, n-C14:1) | cytoplasm | 2.7.8.8 | ERR2221158.contigs.RAST.CDS.3518 or ERR2221158.contigs.RAST.CDS.2570 | -
Phosphatidylserine decarboxylase (n-C14:1) | H+ + phosphatidylserine (ditetradec-7-enoyl, n-C14:1) -> CO2 + phosphatidylethanolamine (ditetradec-7-enoyl, n-C14:1) | cytoplasm | 4.1.1.65 | ERR2221158.contigs.RAST.CDS.2571 or ERR2221158.contigs.RAST.CDS.3517 | -
Lysophospholipase L1 (2-acylglycerophosphotidate, n-C14:1) | 1-tetradec-7-enoyl-sn-glycerol 3-phosphate + H2O -> Glycerol 3-phosphate + H+ + tetradecenoate (n-C14:1) | cytoplasm | 3.1.1.5 | ERR2221158.contigs.RAST.CDS.4195 | -
glycerol-3-phosphate acyltransferase (C16:0) | Glycerol 3-phosphate + Palmitoyl-ACP (n-C16:0ACP) -> 1-hexadecanoyl-sn-glycerol 3-phosphate + acyl carrier protein | cytoplasm | 2.3.1.15 | ERR2221158.contigs.RAST.CDS.3734 and (ERR2221158.contigs.RAST.CDS.2722 or ERR2221158.contigs.RAST.CDS.3745) | -
palmitoyl-1-acylglycerol-3-phosphate O-acyltransferase | 1-hexadecanoyl-sn-glycerol 3-phosphate + Palmitoyl-CoA (n-C16:0CoA) -> CoA + 1,2-dihexadecanoyl-sn-glycerol 3-phosphate | cytoplasm | 2.3.1.51 | ERR2221158.contigs.RAST.CDS.1244 or ERR2221158.contigs.RAST.CDS.670 | -
CDP-diacylglycerol synthetase (n-C16:0) | CTP + H+ + 1,2-dihexadecanoyl-sn-glycerol 3-phosphate -> CDP-1,2-dihexadecanoylglycerol + Diphosphate | cytoplasm | 2.7.7.41 | ERR2221158.contigs.RAST.CDS.5152 | -
Phosphatidylglycerol synthase (n-C16:0) | CDP-1,2-dihexadecanoylglycerol + Glycerol 3-phosphate -> CMP + H+ + Phosphatidylglycerophosphate (dihexadecanoyl, n-C16:0) | cytoplasm | 2.7.8.5 | ERR2221158.contigs.RAST.CDS.3771 or ERR2221158.contigs.RAST.CDS.1160 | -
phosphatidylglycerol phosphate phosphatase (n-C16:0) | H2O + Phosphatidylglycerophosphate (dihexadecanoyl, n-C16:0) -> Phosphatidylglycerol (dihexadecanoyl, n-C16:0) + phosphate | cytoplasm | 3.1.3.27 | ERR2221158.contigs.RAST.CDS.4748 | -
Phosphatidylserine syntase (n-C16:0) | CDP-1,2-dihexadecanoylglycerol + L-serine -> CMP + H+ + phosphatidylserine (dihexadecanoyl, n-C16:0) | cytoplasm | 2.7.8.8 | ERR2221158.contigs.RAST.CDS.3518 or ERR2221158.contigs.RAST.CDS.2570 | -
Phosphatidylserine decarboxylase (n-C16:0) | H+ + phosphatidylserine (dihexadecanoyl, n-C16:0) -> CO2 + phosphatidylethanolamine (dihexadecanoyl, n-C16:0) | cytoplasm | 4.1.1.65 | ERR2221158.contigs.RAST.CDS.3517 or ERR2221158.contigs.RAST.CDS.2571 | -
1-hexadecanoyl-sn-glycerol 3-phosphate O-acyltransferase (n-C16:0) | 1-hexadecanoyl-sn-glycerol 3-phosphate + Palmitoyl-ACP (n-C16:0ACP) -> acyl carrier protein + 1,2-dihexadecanoyl-sn-glycerol 3-phosphate | cytoplasm | 2.3.1.51 | ERR2221158.contigs.RAST.CDS.670 or ERR2221158.contigs.RAST.CDS.1244 | -
Lysophospholipase L1 (2-acylglycerophosphotidate, n-C16:0) | 1-hexadecanoyl-sn-glycerol 3-phosphate + H2O -> Glycerol 3-phosphate + H+ + Hexadecanoate (n-C16:0) | cytoplasm | 3.1.1.5 | ERR2221158.contigs.RAST.CDS.4195 | -
glycerol-3-phosphate acyltransferase (C16:1) | Glycerol 3-phosphate + cis-hexadec-9-enoyl-[acyl-carrier protein] (n-C16:1) -> 1-hexadec-9-enoyl-sn-glycerol 3-phosphate + acyl carrier protein | cytoplasm | 2.3.1.15 | (ERR2221158.contigs.RAST.CDS.3745 or ERR2221158.contigs.RAST.CDS.2722) and ERR2221158.contigs.RAST.CDS.3734 | -
1-hexadec-7-enoyl-sn-glycerol 3-phosphate O-acyltransferase (n-C16:1) | 1-hexadec-9-enoyl-sn-glycerol 3-phosphate + cis-hexadec-9-enoyl-[acyl-carrier protein] (n-C16:1) -> acyl carrier protein + 1,2-dihexadec-9-enoyl-sn-glycerol 3-phosphate | cytoplasm | 2.3.1.51 | ERR2221158.contigs.RAST.CDS.1244 or ERR2221158.contigs.RAST.CDS.670 | -
CDP-diacylglycerol synthetase (n-C16:1) | CTP + H+ + 1,2-dihexadec-9-enoyl-sn-glycerol 3-phosphate -> CDP-1,2-dihexadec-9-enoylglycerol + Diphosphate | cytoplasm | 2.7.7.41 | ERR2221158.contigs.RAST.CDS.5152 | -
Phosphatidylglycerol synthase (n-C16:1) | CDP-1,2-dihexadec-9-enoylglycerol + Glycerol 3-phosphate -> CMP + H+ + Phosphatidylglycerophosphate (dihexadec-9-enoyl, n-C16:1) | cytoplasm | 2.7.8.5 | ERR2221158.contigs.RAST.CDS.1160 or ERR2221158.contigs.RAST.CDS.3771 | -
phosphatidylglycerol phosphate phosphatase (n-C16:1) | H2O + Phosphatidylglycerophosphate (dihexadec-9-enoyl, n-C16:1) -> Phosphatidylglycerol (dihexadec-9-enoyl, n-C16:1) + phosphate | cytoplasm | 3.1.3.27 | ERR2221158.contigs.RAST.CDS.4748 | -
Phosphatidylserine syntase (n-C16:1) | CDP-1,2-dihexadec-9-enoylglycerol + L-serine -> CMP + H+ + phosphatidylserine (dihexadec-9-enoyl, n-C16:1) | cytoplasm | 2.7.8.8 | ERR2221158.contigs.RAST.CDS.3518 or ERR2221158.contigs.RAST.CDS.2570 | -
Phosphatidylserine decarboxylase (n-C16:1) | H+ + phosphatidylserine (dihexadec-9-enoyl, n-C16:1) -> CO2 + phosphatidylethanolamine (dihexadec-9enoyl, n-C16:1) | cytoplasm | 4.1.1.65 | ERR2221158.contigs.RAST.CDS.3517 or ERR2221158.contigs.RAST.CDS.2571 | -
Lysophospholipase L1 (2-acylglycerophosphotidate, n-C16:1) | 1-hexadec-9-enoyl-sn-glycerol 3-phosphate + H2O -> Glycerol 3-phosphate + H+ + Hexadecenoate (n-C16:1) | cytoplasm | 3.1.1.5 | ERR2221158.contigs.RAST.CDS.4195 | -
glycerol-3-phosphate acyltransferase (C18:0) | Glycerol 3-phosphate + Octadecanoyl-ACP (n-C18:0ACP) -> 1-octadecanoyl-sn-glycerol 3-phosphate + acyl carrier protein | cytoplasm | 2.3.1.15 | (ERR2221158.contigs.RAST.CDS.3745 or ERR2221158.contigs.RAST.CDS.2722) and ERR2221158.contigs.RAST.CDS.3734 | -
stearoyl-1-acylglycerol-3-phosphate O-acyltransferase | 1-octadecanoyl-sn-glycerol 3-phosphate + Stearoyl-CoA (n-C18:0CoA) -> CoA + 1,2-dioctadecanoyl-sn-glycerol 3-phosphate | cytoplasm | 2.3.1.51 | ERR2221158.contigs.RAST.CDS.1244 or ERR2221158.contigs.RAST.CDS.670 | -
CDP-diacylglycerol synthetase (n-C18:0) | CTP + H+ + 1,2-dioctadecanoyl-sn-glycerol 3-phosphate -> CDP-1,2-dioctadecanoylglycerol + Diphosphate | cytoplasm | 2.7.7.41 | ERR2221158.contigs.RAST.CDS.5152 | -
Phosphatidylglycerol synthase (n-C18:0) | CDP-1,2-dioctadecanoylglycerol + Glycerol 3-phosphate -> CMP + H+ + Phosphatidylglycerophosphate (dioctadecanoyl, n-C18:0) | cytoplasm | 2.7.8.5 | ERR2221158.contigs.RAST.CDS.1160 or ERR2221158.contigs.RAST.CDS.3771 | -
phosphatidylglycerol phosphate phosphatase (n-C18:0) | H2O + Phosphatidylglycerophosphate (dioctadecanoyl, n-C18:0) -> Phosphatidylglycerol (dioctadecanoyl, n-C18:0) + phosphate | cytoplasm | 3.1.3.27 | ERR2221158.contigs.RAST.CDS.4748 | -
Phosphatidylserine syntase (n-C18:0) | CDP-1,2-dioctadecanoylglycerol + L-serine -> CMP + H+ + phosphatidylserine (dioctadecanoyl, n-C18:0) | cytoplasm | 2.7.8.8 | ERR2221158.contigs.RAST.CDS.2570 or ERR2221158.contigs.RAST.CDS.3518 | -
Phosphatidylserine decarboxylase (n-C18:0) | H+ + phosphatidylserine (dioctadecanoyl, n-C18:0) -> CO2 + phosphatidylethanolamine (dioctadecanoyl, n-C18:0) | cytoplasm | 4.1.1.65 | ERR2221158.contigs.RAST.CDS.2571 or ERR2221158.contigs.RAST.CDS.3517 | -
1-octadecanoyl-sn-glycerol 3-phosphate O-acyltransferase (n-C18:0) | 1-octadecanoyl-sn-glycerol 3-phosphate + Octadecanoyl-ACP (n-C18:0ACP) -> acyl carrier protein + 1,2-dioctadecanoyl-sn-glycerol 3-phosphate | cytoplasm | 2.3.1.51 | ERR2221158.contigs.RAST.CDS.670 or ERR2221158.contigs.RAST.CDS.1244 | -
Lysophospholipase L1 (2-acylglycerophosphotidate, n-C18:0) | 1-octadecanoyl-sn-glycerol 3-phosphate + H2O -> Glycerol 3-phosphate + H+ + octadecanoate (n-C18:0) | cytoplasm | 3.1.1.5 | ERR2221158.contigs.RAST.CDS.4195 | -
glycerol-3-phosphate acyltransferase (C18:1) | Glycerol 3-phosphate + cis-octadec-11-enoyl-[acyl-carrier protein] (n-C18:1) -> 1-octadec-11-enoyl-sn-glycerol 3-phosphate + acyl carrier protein | cytoplasm | 2.3.1.15 | ERR2221158.contigs.RAST.CDS.3734 and (ERR2221158.contigs.RAST.CDS.3745 or ERR2221158.contigs.RAST.CDS.2722) | -
1-octadec-7-enoyl-sn-glycerol 3-phosphate O-acyltransferase (n-C18:1) | 1-octadec-11-enoyl-sn-glycerol 3-phosphate + cis-octadec-11-enoyl-[acyl-carrier protein] (n-C18:1) -> acyl carrier protein + 1,2-dioctadec-11-enoyl-sn-glycerol 3-phosphate | cytoplasm | 2.3.1.51 | ERR2221158.contigs.RAST.CDS.1244 or ERR2221158.contigs.RAST.CDS.670 | -
CDP-diacylglycerol synthetase (n-C18:1) | CTP + H+ + 1,2-dioctadec-11-enoyl-sn-glycerol 3-phosphate -> CDP-1,2-dioctadec-11-enoylglycerol + Diphosphate | cytoplasm | 2.7.7.41 | ERR2221158.contigs.RAST.CDS.5152 | -
Phosphatidylglycerol synthase (n-C18:1) | CDP-1,2-dioctadec-11-enoylglycerol + Glycerol 3-phosphate -> CMP + H+ + Phosphatidylglycerophosphate (dioctadec-11-enoyl, n-C18:1) | cytoplasm | 2.7.8.5 | ERR2221158.contigs.RAST.CDS.3771 or ERR2221158.contigs.RAST.CDS.1160 | -
phosphatidylglycerol phosphate phosphatase (n-C18:1) | H2O + Phosphatidylglycerophosphate (dioctadec-11-enoyl, n-C18:1) -> Phosphatidylglycerol (dioctadec-11-enoyl, n-C18:1) + phosphate | cytoplasm | 3.1.3.27 | ERR2221158.contigs.RAST.CDS.4748 | -
Phosphatidylserine syntase (n-C18:1) | CDP-1,2-dioctadec-11-enoylglycerol + L-serine -> CMP + H+ + phosphatidylserine (dioctadec-11-enoyl, n-C18:1) | cytoplasm | 2.7.8.8 | ERR2221158.contigs.RAST.CDS.2570 or ERR2221158.contigs.RAST.CDS.3518 | -
Phosphatidylserine decarboxylase (n-C18:1) | H+ + phosphatidylserine (dioctadec-11-enoyl, n-C18:1) -> CO2 + phosphatidylethanolamine (dioctadec-11-enoyl, n-C18:1) | cytoplasm | 4.1.1.65 | ERR2221158.contigs.RAST.CDS.3517 or ERR2221158.contigs.RAST.CDS.2571 | -
Lysophospholipase L1 (2-acylglycerophosphotidate, n-C18:1) | 1-octadec-11-enoyl-sn-glycerol 3-phosphate + H2O -> Glycerol 3-phosphate + H+ + octadecenoate (n-C18:1) | cytoplasm | 3.1.1.5 | ERR2221158.contigs.RAST.CDS.4195 | -
anteisopentadecanoyl-glycerol-3-phosphate O-acyltransferase | fa4coa,Anteiso-C15:0 CoA Anteisopentadecanoyl-CoA + Glycerol 3-phosphate + H+ -> 1-anteisopentadecanoyl-sn-glycerol 3-phosphate (12-methyl-tetradecanoyl, anteiso-C15) + CoA | cytoplasm | 2.3.1.15 | ERR2221158.contigs.RAST.CDS.3734 and (ERR2221158.contigs.RAST.CDS.2722 or ERR2221158.contigs.RAST.CDS.3745) | -
anteisopentadecanoyl-1-acylglycerol-3-phosphate O-acyltransferase | 1-anteisopentadecanoyl-sn-glycerol 3-phosphate (12-methyl-tetradecanoyl, anteiso-C15) + fa4coa,Anteiso-C15:0 CoA Anteisopentadecanoyl-CoA -> CoA + H+ + 1,2-dianteisopentadecanoyl-sn-glycerol 3-phosphate (12-methyl-tetradecanoyl, anteiso-C15) | cytoplasm | 2.3.1.51 | ERR2221158.contigs.RAST.CDS.670 or ERR2221158.contigs.RAST.CDS.1244 | -
anteisopentadecanoyl-phosphatidate cytidylyltransferase | CTP + H+ + 1,2-dianteisopentadecanoyl-sn-glycerol 3-phosphate (12-methyl-tetradecanoyl, anteiso-C15) -> CDP-1,2-dianteisopentadecanoylglycerol (12-methyl-tetradecanoyl, anteiso-C15) + Diphosphate | cytoplasm | 2.7.7.41 | ERR2221158.contigs.RAST.CDS.5152 | -
anteisopentadecanoyl-CDPdiacylglycerolsn-glycerol-3-phosphate 3-phosphatidyltransferase | CDP-1,2-dianteisopentadecanoylglycerol (12-methyl-tetradecanoyl, anteiso-C15) + Glycerol 3-phosphate -> CMP + H+ + Phosphatidylglycerophosphate (12-methyl-tetradecanoyl, anteiso-C15) | cytoplasm | 2.7.8.5 | ERR2221158.contigs.RAST.CDS.3771 or ERR2221158.contigs.RAST.CDS.1160 | -
anteisopentadecanoyl-Phosphatidylglycerophosphate phosphohydrolase | H2O + Phosphatidylglycerophosphate (12-methyl-tetradecanoyl, anteiso-C15) -> Phosphatidylglycerol (12-methyl-tetradecanoyl, anteiso-C15) + phosphate | cytoplasm | 3.1.3.27 | ERR2221158.contigs.RAST.CDS.4748 | -
anteisopentadecanoyl-CDPdiacylglycerol-serine O-phosphatidyltransferase | CDP-1,2-dianteisopentadecanoylglycerol (12-methyl-tetradecanoyl, anteiso-C15) + L-serine -> CMP + H+ + Phosphatidylserine (12-methyl-tetradecanoyl, anteiso-C15) | cytoplasm | 2.7.8.8 | ERR2221158.contigs.RAST.CDS.2570 or ERR2221158.contigs.RAST.CDS.3518 | -